A KEGG organism pathway
Organism: Helicobacter pylori Gambia94/24 (Prokaryotes > Bacteria > Campylobacterota > Helicobacter)
Genes are placed on KEGG's reference pathway by orthology. The organism may not use every step.

Reaction sequence 1
Step 1: L-Serine => O-Acetyl-L-serine. L-Serine + Acetyl-CoA <=> O-Acetyl-L-serine + CoA (R00586, EC 2.3.1.30). Catalysed by serine O-acetyltransferase: HPGAM_06260.
Step 2: O-Acetyl-L-serine + Hydrogen sulfide => L-Cysteine. O-Acetyl-L-serine + Hydrogen sulfide <=> L-Cysteine + Acetate (R00897, EC 2.5.1.47). Catalysed by cysteine synthase: HPGAM_00575.

Compounds on the reference map, across all species
Acetate; Succinate; 3'-Phosphoadenylyl sulfate; Adenosine 3',5'-bisphosphate; Sulfate; L-Serine; Acetaldehyde; Sulfur; Sulfite; L-Cysteine; L-Homocysteine; Adenylyl sulfate; Taurine; L-Homoserine; Hydrogen sulfide; Thiosulfate; Methanethiol; Dimethyl sulfide; O-Acetyl-L-serine; O-Succinyl-L-homoserine; Trithionate; Tetrathionate; 2-(Methylthio)ethanesulfonate; S,S-Dimethyl-beta-propiothetin; 3-(Methylthio)propanoate; Dimethyl sulfone; Dimethyl sulfoxide; Methanesulfonic acid; Alkanesulfonate; Polysulfide; 3-(Methylthio)propanoyl-CoA; 3-(Methylthio)acryloyl-CoA

This pathway is Sulfur metabolism - Helicobacter pylori Gambia94/24.
KEGG pathway heg00920
Class: Metabolism > Energy metabolism

Sulfur is an essential element for life and the metabolism of organic sulfur compounds plays an important role in the global sulfur cycle. Sulfur occurs in various oxidation states ranging from +6 in sulfate to -2 in sulfide (H2S). Sulfate reduction can occur in both an energy consuming assimilatory pathway and an energy producing dissimilatory pathway. The assimilatory pathway, which is found in a wide range of organisms, produces reduced sulfur compounds for the biosynthesis of S-containing amino acids and does not lead to direct excretion of sulfide. In the dissimilatory pathway, which is restricted to obligatory anaerobic bacterial and archaeal lineages, sulfate (or sulfur) is the terminal electron acceptor of the respiratory chain producing large quantities of inorganic sulfide. Both pathways start from the activation of sulfate by reaction with ATP to form adenylyl sulfate (APS). In the assimilatory pathway APS is converted to 3'-phosphoadenylyl sulfate (PAPS) and then reduced to sulfite, and sulfite is further reduced to sulfide by the assimilatory sulfite reductase. In the dissimilatory pathway APS is directly reduced to sulfite, and sulfite is further reduced to sulfide by the dissimilatory sulfite reductase. The capacity for oxidation of sulfur is quite widespread among bacteria and archaea, comprising phototrophs and chemolithoautotrophs. The SOX (sulfur-oxidation) system is a well-known sulfur oxidation pathway and is found in both photosynthetic and non-photosynthetic sulfur-oxidizing bacteria. Green sulfur bacteria and purple sulfur bacteria carry out anoxygenic photosynthesis with reduced sulfur compounds such as sulfide and elemental sulfur, as well as thiosulfate (in some species with the SOX system), as the electron donor for photoautotrophic growth. In some chemolithoautotrophic sulfur oxidizers (such as Thiobacillus denitrificans), it has been suggested that dissimilatory sulfur reduction enzymes operate in the reverse direction, forming a sulfur oxidation pathway from sulfite to APS and then to sulfate.

Modules complete in this genome
* Cysteine biosynthesis, serine => cysteine (M00021)
